SRR9206447.asm1 (Gibbons-Lab/2021_microbiome_course_data): Glyoxylate Metabolism
Organism: an organism or community that the file does not name
5 reactions and 4 genes.
The model file names no subsystems; reactions are grouped by the subsystem or pathway that their identifiers have in BiGG, VMH, KEGG or MetaCyc, so a group may be only a fragment of its pathway.

1. Dehydroglycine Hydratase (DHGLYH)
   Dehydroglycine + H2O + H+ => Glyoxylate + Ammonium  (cytosol)
   Genes: none (spontaneous)

2. Glyoxalate carboligase (GLXCL), EC 4.1.1.47
   2 Glyoxylate + H+ => 2-Hydroxy-3-oxopropanoate + CO2  (cytosol)
   Genes: k141_18_42
   Rhea 10136, 10137; KEGG R00013; MetaNetX MNXR100303

3. Glycolate dehydrogenase (NAD) (GLYCLTDx), EC 1.1.1.26, 1.1.1.29, 1.1.1.79
   Glyoxylate + H+ + NADH => Glycolate + NAD+  (cytosol)
   Genes: k141_108_64 or k141_17_265
   Rhea 18229, 18230; KEGG R00717; MetaNetX MNXR100331

4. Glycolate dehydrogenase (NADP) (GLYCLTDy), EC 1.1.1.79
   Glyoxylate + H+ + NADPH => Glycolate + NADP+  (cytosol)
   Genes: k141_108_64 or k141_17_265
   Rhea 10992, 10993; KEGG R00465; MetaNetX MNXR100332

5. Glycerate kinase (GLYCK), EC 2.7.1.31
   ATP + (R)-Glycerate => 3-Phospho-D-glycerate + ADP + H+  (cytosol)
   Genes: k141_28_73
   Rhea 23516, 23517; KEGG R01514; MetaNetX MNXR100328

Genes: k141_18_42, k141_28_73, k141_108_64, k141_17_265